Histidine metabolism in Streptomyces albus J1074
Subsystem of KEGG-3 (Salb-GEM), a genome-scale metabolic model of Streptomyces albus J1074. It holds 21 reactions and 28 genes.

1. 1-(5-phospho-D-ribosyl)-ATP:diphosphate phospho-alpha-D-ribosyl-transferase, EC 2.4.2.17
   Diphosphate + 1-(5-Phospho-D-ribosyl)-ATP <=> ATP + 5-Phospho-alpha-D-ribose 1-diphosphate  (system)
   Genes: WP_003946982.1 or WP_003947049.1
   Note: Included by getKEGGModelFromOrganism (using HMMs)

2. 4-imidazolone-5-propanoate amidohydrolase, EC 3.5.2.7
   H2O + 4-Imidazolone-5-propanoate <=> N-Formimino-L-glutamate  (system)
   Genes: WP_015507235.1
   Note: Included by getKEGGModelFromOrganism (using HMMs)

3. N-Formimino-L-glutamate formiminohydrolase, EC 3.5.3.8
   H2O + N-Formimino-L-glutamate <=> L-Glutamate + Formamide  (system)
   Genes: WP_003948152.1
   Note: Included by getKEGGModelFromOrganism (using HMMs)

4. 5-Amino-2-oxopentanoate:2-oxoglutarate aminotransferase, EC 2.6.1.9
   2-Oxoglutarate + L-Histidinol phosphate <=> L-Glutamate + 3-(Imidazol-4-yl)-2-oxopropyl phosphate  (system)
   Genes: WP_015508032.1 or WP_003949442.1 or WP_015508069.1
   Note: Included by getKEGGModelFromOrganism (using HMMs)

5. Imidazole-glycerol-3-phosphate synthase, EC 2.4.2.-, 4.1.3.-
   L-Glutamine + N-(5'-Phospho-D-1'-ribulosylformimino)-5-amino-1-(5''-phospho-D-ribosyl)-4-imidazolecarboxamide <=> L-Glutamate + D-erythro-1-(Imidazol-4-yl)glycerol 3-phosphate + 1-(5'-Phosphoribosyl)-5-amino-4-imidazolecarboxamide  (system)
   Genes: WP_003947545.1 or WP_003947548.1
   Note: Included by getKEGGModelFromOrganism (using HMMs)

6. D-erythro-1-(Imidazol-4-yl)glycerol 3-phosphate hydro-lyase, EC 4.2.1.19
   D-erythro-1-(Imidazol-4-yl)glycerol 3-phosphate <=> H2O + 3-(Imidazol-4-yl)-2-oxopropyl phosphate  (system)
   Genes: WP_003947550.1
   Note: Included by getKEGGModelFromOrganism (using HMMs)

7. N-Formimino-L-glutamate iminohydrolase, EC 3.5.3.13
   H2O + N-Formimino-L-glutamate => Ammonia + N-Formyl-L-glutamate  (system)
   Genes: WP_003950384.1
   Note: Included by getKEGGModelFromOrganism (using HMMs)

8. 4,5-Dihydro-4-oxo-5-imidazolepropanoate hydro-lyase, EC 4.2.1.49
   4-Imidazolone-5-propanoate <=> H2O + Urocanate  (system)
   Genes: WP_003949747.1
   Note: Included by getKEGGModelFromOrganism (using HMMs)

9. L-histidine ammonia-lyase (urocanate-forming), EC 4.3.1.3
   L-Histidine <=> Ammonia + Urocanate  (system)
   Genes: WP_003948344.1
   Note: Included by getKEGGModelFromOrganism (using HMMs)

10. L-histidinol-phosphate phosphohydrolase, EC 3.1.3.15
   H2O + L-Histidinol phosphate <=> Orthophosphate + L-Histidinol  (system)
   Genes: WP_003950750.1 or WP_003947550.1
   Note: Included by getKEGGModelFromOrganism (using HMMs)

11. L-Histidinol:NAD+ oxidoreductase, EC 1.1.1.23
   NAD+ + L-Histidinol <=> NADH + H+ + L-Histidinal  (system)
   Genes: WP_003947551.1
   Note: Included by getKEGGModelFromOrganism (using HMMs)

12. L-histidinal:NAD+ oxidoreductase, EC 1.1.1.23
   H2O + NAD+ + L-Histidinal <=> NADH + H+ + L-Histidine  (system)
   Genes: WP_003947551.1
   Note: Included by getKEGGModelFromOrganism (using HMMs)

13. S-adenosyl-L-methionine:L-histidine Nalpha-methyltransferase, EC 2.1.1.44
   3 S-Adenosyl-L-methionine + H+ + L-Histidine => 3 S-Adenosyl-L-homocysteine + Hercynine  (system)
   Genes: WP_003946719.1
   Note: Included by getKEGGModelFromOrganism (using HMMs)

14. hercynine,gamma-L-glutamyl-L-cysteine:oxygen oxidoreductase [gamma-L-glutamyl-S-(hercyn-2-yl)-L-cysteine S-oxide-forming], EC 1.14.99.50
   Oxygen + gamma-L-Glutamyl-L-cysteine + Hercynine => H2O + gamma-L-Glutamyl-S-(hercyn-2-yl)-L-cysteine S-oxide  (system)
   Genes: WP_015508267.1
   Note: Included by getKEGGModelFromOrganism (using HMMs)

15. S-gamma-glutamyl hercynylcysteine S-oxide amidohydrolase, EC 3.5.1.118
   H2O + gamma-L-Glutamyl-S-(hercyn-2-yl)-L-cysteine S-oxide => L-Glutamate + S-(Hercyn-2-yl)-L-cysteine S-oxide  (system)
   Genes: WP_010639581.1
   Note: Included by getKEGGModelFromOrganism (using HMMs)

16. Phosphoribosyl-ATP pyrophosphohydrolase, EC 3.6.1.31
   H2O + 1-(5-Phospho-D-ribosyl)-ATP <=> Diphosphate + Phosphoribosyl-AMP  (system)
   Genes: WP_015508033.1 or WP_003946983.1
   Note: Included by getKEGGModelFromOrganism (using HMMs)

17. 1-(5-phospho-D-ribosyl)-AMP 1,6-hydrolase, EC 3.5.4.19
   H2O + Phosphoribosyl-AMP <=> 5-(5-Phospho-D-ribosylaminoformimino)-1-(5-phosphoribosyl)-imidazole-4-carboxamide  (system)
   Genes: WP_015508033.1
   Note: Included by getKEGGModelFromOrganism (using HMMs)

18. N-(5'-phospho-D-ribosylformimino)-5-amino-1- (5''-phospho-D-ribosyl)-4-imidazolecarboxamide ketol-isomerase;, EC 5.3.1.16
   5-(5-Phospho-D-ribosylaminoformimino)-1-(5-phosphoribosyl)-imidazole-4-carboxamide <=> N-(5'-Phospho-D-1'-ribulosylformimino)-5-amino-1-(5''-phospho-D-ribosyl)-4-imidazolecarboxamide  (system)
   Genes: WP_003947547.1
   Note: Included by getKEGGModelFromOrganism (using HMMs)

19. Imidazole acetaldehyde:NAD+ oxidoreductase, EC 1.2.1.3
   H2O + NAD+ + Imidazole-4-acetaldehyde => NADH + H+ + Imidazole-4-acetate  (system)
   Genes: WP_003948365.1 or WP_003951158.1 or WP_008410350.1 or WP_008409424.1 or WP_008410488.1 or WP_003951987.1
   Note: Included by getKEGGModelFromOrganism (using HMMs)

20. N-methylhistamine:oxygen oxidoreductase (deaminating), EC 1.4.3.4, 1.4.3.22
   H2O + Oxygen + N-Methylhistamine => Ammonia + Hydrogen peroxide + Methylimidazole acetaldehyde  (system)
   Genes: WP_003946898.1
   Note: Included by getKEGGModelFromOrganism (using HMMs)

21. 3-Methylimidazole acetaldehyde:NAD+ oxidoreductase, EC 1.2.1.5
   H2O + NAD+ + Methylimidazole acetaldehyde => NADH + H+ + Methylimidazoleacetic acid  (system)
   Genes: WP_003948365.1 or WP_003951158.1 or WP_008410350.1 or WP_008409424.1 or WP_008410488.1 or WP_003951987.1
   Note: Included by getKEGGModelFromOrganism (using HMMs)

Genes: WP_003946982.1, WP_003947049.1, WP_003947551.1, WP_003948344.1, WP_003946719.1, WP_003948152.1, WP_003950384.1, WP_015507235.1, WP_003949747.1, WP_003950750.1, WP_003947550.1, WP_015508032.1, WP_003949442.1, WP_015508069.1, WP_015508033.1, WP_003946983.1, WP_003948365.1, WP_003951158.1, WP_008410350.1, WP_008409424.1, WP_008410488.1, WP_003951987.1, WP_003947545.1, WP_003947548.1, WP_003947547.1, WP_003946898.1, WP_015508267.1, WP_010639581.1